Exchange and demand reactions in Lactobacillus crispatus
Subsystem of Lactobacillus crispatus strain DISK12 (Tjmoutinho/Lactobacillus), a genome-scale metabolic model of Lactobacillus crispatus. It holds 92 reactions.

Boundary reactions, extracellular, both ways: H+; L-methionine R-oxide; Pb; Glycine; L-alanylglycine; ala-L-Thr-L; ala-L-glu-L; Salicin; Cd2+; GLUM; D-Fructose; Glycerol-3-phosphate; H2O; Cu2+; D-Mannitol; Cys-Gly; NH3; L-Arginine; Ornithine; Maltose; Glycerol; Gly-Met; Phosphate; L-Methionine; Zn2+; ala-L-asp-L; Sucrose; Dulcose; Gly-Phe; D-Serine; L-Glutamate; GABA; L-Serine; D-Methionine; N-Acetyl-D-glucosamine; Gly-Cys; Ursin; LACT; XAN; Gly-Gln; Riboflavin; Amylotriose; Sorbitol; D-Alanine; Mg; L-Malate; Na+; D-Mannose; Gly-Tyr; fe3; Co2+; L-Methionine S-oxide; 2-Oxoglutarate; Hg2+; Ala-Leu; gly-asp-L; D-Glucose; TRHL; HYXN; gly-pro-L; Maltohexaose; Gly-Leu; O2; gly-glu-L; Ala-Gln; Uracil; met-L-ala-L; gly-asn-L; K+; Ala-His; Thiamin; CELB; CO2; Putrescine; Sulfate; Cl-; ocdca; Cobinamide; L-Isoleucine; Folate; Ca2+; Menaquinone 7; Heme; PAN; L-Tryptophan; Spermidine; Mn2+; meso-2,6-Diaminopimelate; Nicotinamide ribonucleotide; L-Valine; L-Lysine.

Boundary reactions, cytosol, both ways: Biomass.